Cardiolipin Biosynthesis CL(13:0/17:0/24:0/24:0) (SMP0269722)

Organism: Mus musculus
Category: Metabolite Pathway / Metabolic

Summary:
Cardiolipin (CL) is an important component of the inner mitochondrial membrane where it constitutes about 20% of the total lipid composition. It is essential for the optimal function of numerous enzymes that are involved in mitochondrial energy metabolism (Wikipedia). Cardiolipin biosynthesis occurs mainly in the mitochondria, but there also exists an alternative synthesis route for CDP-diacylglycerol that takes place in the endoplasmic reticulum. This second route may supplement this pathway. All membrane-localized enzymes are coloured dark green in the image. First, dihydroxyacetone phosphate (or glycerone phosphate) from glycolysis is used by the cytosolic enzyme glycerol-3-phosphate dehydrogenase [NAD(+)] to synthesize sn-glycerol 3-phosphate. Second, the mitochondrial outer membrane enzyme glycerol-3-phosphate acyltransferase esterifies an acyl-group to the sn-1 position of sn-glycerol 3-phosphate to form 1-acyl-sn-glycerol 3-phosphate (lysophosphatidic acid or LPA). Third, the enzyme 1-acyl-sn-glycerol-3-phosphate acyltransferase converts LPA into phosphatidic acid (PA or 1,2-diacyl-sn-glycerol 3-phosphate) by esterifying an acyl-group to the sn-2 position of the glycerol backbone. PA is then transferred to the inner mitochondrial membrane to continue cardiolipin synthesis. Fourth, magnesium-dependent phosphatidate cytidylyltransferase catalyzes the conversion of PA into CDP-diacylglycerol. Fifth, CDP-diacylglycerol--glycerol-3-phosphate 3-phosphatidyltransferase synthesizes phosphatidylglycerophosphate (PGP). Sixth, phosphatidylglycerophosphatase and protein-tyrosine phosphatase dephosphorylates PGP to form phosphatidylglycerol (PG). Last, cardiolipin synthase catalyzes the synthesis of cardiolipin by transferring a phosphatidyl group from a second CDP-diacylglycerol to PG. It requires a divalent metal cation cofactor.

References:
PMID 3027100, PMID 3755721, PMID 3015943, PMID 1721057, PMID 16682971, PMID 16141072